Nitrogen metabolism in an organism or community that the file does not name
Subsystem of SRR9205777.asm1 (Gibbons-Lab/2021_microbiome_course_data), a genome-scale metabolic model of an organism or community that the file does not name. It holds 14 reactions and 10 genes.
The model file names no subsystems; reactions are grouped by the subsystem or pathway that their identifiers have in BiGG, VMH, KEGG or MetaCyc, so a group may be only a fragment of its pathway.

1. Agmatine deaminase (AGMDA), EC 3.5.3.12
   Agmatine + H2O => N-Carbamoylputrescine + Ammonium  (cytosol)
   Genes: k141_16_131
   Rhea 18037, 18038; KEGG R01416; MetaNetX MNXR95529

2. N-carbamoylputrescine amidohydrolase (CBPAH)
   N-Carbamoylputrescine + 2 H2O + H+ => Bicarbonate + Ammonium + Putrescine  (cytosol)
   Genes: k141_16_130
   MetaNetX MNXR96483

3. Allantoinase (ALLTN), EC 3.5.2.5
   Allantoin + H2O => Allantoate + H+  (cytosol)
   Genes: k141_27_39
   Rhea 30819, 30820; MetaNetX MNXR95769

4. Glycine cleavage system, cytosol (GLYCL_2), EC 1.4.4.2, 1.8.1.4, 2.1.2.10
   CO2 + 5,10-Methylenetetrahydrofolate + NADH + Ammonium => Glycine + NAD+ + 5,6,7,8-Tetrahydrofolate  (cytosol)
   Genes: k141_14_54
   Rhea 27758, 27759; KEGG R01221; MetaNetX MNXR100330

5. NADH:flavorubredoxin oxidoreductase (NHFRBO), EC 1.7.1.14
   H+ + NADH + 2 Nitric oxide => H2O + Nitrous oxide + NAD+  (cytosol)
   Genes: k141_38_234
   Rhea 29607, 29608; KEGG R02492; MetaNetX MNXR101954

6. Nitrous oxide reductase (nadh) (N2OR), EC 1.7.99.6
   H+ + Nitrous oxide + NADH => H2O + Nitrogen + NAD+  (cytosol)
   Genes: k141_71_68
   MetaNetX MNXR101796

7. Nitrite Reductase (NADPH) (NTRIR2y), EC 1.7.1.4
   5 H+ + 3 NADPH + Nitrite => 2 H2O + 3 NADP+ + Ammonium  (cytosol)
   Genes: k141_85_2
   Rhea 24632, 24633; KEGG R00789; MetaNetX MNXR102063

8. Nitrite Reductase (Ubiquinole-8, periplasm) (NTRIR3pp)
   2 H+ [periplasm] + Nitrite [periplasm] + 3 Ubiquinol-8 [cytosol] => 2 H2O [periplasm] + Ammonium [periplasm] + 3 Ubiquinone-8 [cytosol]
   Genes: k141_25_62
   Rhea 29155, 29156; MetaNetX MNXR102064

9. Nitrite Reductase (Menaquinole-8, periplasm) (NTRIR4pp)
   2 H+ [periplasm] + 3 Menaquinol 8 [cytosol] + Nitrite [periplasm] => 2 H2O [periplasm] + 3 Menaquinone 8 [cytosol] + Ammonium [periplasm]
   Genes: k141_25_62
   Rhea 29163, 29164; MetaNetX MNXR102065

10. Nitrite reductase (NADH) (NTRIRx)
   4 H+ + 3 NADH + Nitrite => H2O + 3 NAD+ + Ammonium hydroxide  (cytosol)
   Genes: k141_85_2
   MetaNetX MNXR102068

11. Nitrite reductase (NADPH) (NTRIRy), EC 1.7.1.4
   4 H+ + 3 NADPH + Nitrite => H2O + 3 NADP+ + Ammonium hydroxide  (cytosol)
   Genes: k141_85_2
   MetaNetX MNXR102069

12. Ureidoglycolate hydrolase (UGLYCH), EC 3.5.1.116, 3.5.3.19
   H2O + 2 H+ + (-)-Ureidoglycolate => CO2 + Glyoxylate + 2 Ammonium  (cytosol)
   Rhea 19809, 19810; KEGG R00469; MetaNetX MNXR105091

13. Glutamate dehydrogenase (NAD) (GDH1), EC 1.4.1.2, 1.4.1.3, 1.4.1.4
   L-Glutamate + H2O + NAD+ <=> 2-Oxoglutarate + 2 H+ + NADH + Ammonia  (cytosol)
   Genes: k141_35_157
   Rhea 15133, 15134; KEGG R00243; MetaNetX MNXR100085

14. L-glutamate ferredoxin oxidoreductase (GLMS_syn), EC 1.4.7.1
   2-Oxoglutarate + 2 Reduced ferredoxin + L-Glutamine + 2 H+ => 2 Oxidized ferredoxin + 2 L-Glutamate  (cytosol)
   Genes: k141_29_9
   KEGG R00021; MetaNetX MNXR100245

Genes: k141_16_131, k141_27_39, k141_16_130, k141_35_157, k141_29_9, k141_14_54, k141_71_68, k141_38_234, k141_85_2, k141_25_62